One subsystem of ER (cumbof/muODE), a genome-scale metabolic model of an organism or community that the file does not name: 5 reactions and 3 genes.

1. ATP:D-glucosamine 6-phosphotransferase, EC 2.7.1.1, 2.7.1.2
   ATP + GLUM -> H+ + ADP + D-Glucosamine phosphate  (cytosol)
   Genes: CP001107_1_2601

2. D-glucosamine-6-phosphate aminohydrolase (ketol isomerizing), EC 3.5.99.6
   H2O + D-Glucosamine phosphate -> NH3 + D-fructose-6-phosphate  (cytosol)
   Genes: CP001107_1_2596

3. D-glucosamine-6-phosphate aminohydrolase (ketol isomerizing), EC 3.5.99.6
   H2O + D-Glucosamine phosphate -> NH3 + 6-O-phosphonato-beta-D-fructofuranose  (cytosol)
   Genes: CP001107_1_2596

4. N-Acetyl-D-glucosamine-6-phosphate amidohydrolase, EC 3.5.1.25
   H2O + N-Acetyl-D-glucosamine 6-phosphate -> Acetate + D-Glucosamine phosphate  (cytosol)
   Genes: CP001107_1_2595

5. N-Acetyl-D-galactosamine 6-phosphate amidohydrolase, EC 3.5.1.25
   H2O + N-Acetyl-D-galactosamine 6-phosphate <-> Acetate + D-Galactosamine 6-phosphate  (cytosol)
   Genes: CP001107_1_2595

Genes: CP001107_1_2596, CP001107_1_2601, CP001107_1_2595

Subsystem: chitin derivatives degradation